Achromobacter xylosoxidans NJ810_G1325 (cristalzucsd/Achromobacter_xylosoxidans): Pentose phosphate pathway
Organism: Achromobacter xylosoxidans
11 reactions and 11 genes.
The model file names no subsystems; reactions are grouped by the subsystem or pathway that their identifiers have in BiGG, VMH, KEGG or MetaCyc, so a group may be only a fragment of its pathway.

1. Sedoheptulose 1,7-bisphosphate D-glyceraldehyde-3-phosphate-lyase (FBA3), EC 4.1.2.13
   Sedoheptulose 1,7-bisphosphate <-> Dihydroxyacetone phosphate + D-Erythrose 4-phosphate  (cytoplasm)
   Genes: fig|85698.283.peg.1317

2. Transaldolase (TALA), EC 2.2.1.2
   Glyceraldehyde 3-phosphate + Sedoheptulose 7-phosphate <-> D-Erythrose 4-phosphate + D-Fructose 6-phosphate  (cytoplasm)
   Genes: fig|85698.283.peg.1394 or fig|85698.283.peg.1394

3. Transketolase (TKT2), EC 2.2.1.1
   D-Xylulose 5-phosphate + D-Erythrose 4-phosphate <-> Glyceraldehyde 3-phosphate + D-Fructose 6-phosphate  (cytoplasm)
   Genes: (fig|85698.283.peg.3749 and fig|85698.283.peg.3750) or fig|85698.283.peg.1267

4. Transketolase (TKT1), EC 2.2.1.1
   Alpha-D-Ribose 5-phosphate + D-Xylulose 5-phosphate <-> Glyceraldehyde 3-phosphate + Sedoheptulose 7-phosphate  (cytoplasm)
   Genes: fig|85698.283.peg.1267 or fig|85698.283.peg.3750 or fig|85698.283.peg.1267

5. Ribose-5-phosphate isomerase (RPI), EC 5.3.1.6
   Alpha-D-Ribose 5-phosphate <-> D-Ribulose 5-phosphate  (cytoplasm)
   Genes: fig|85698.283.peg.4179

6. Ribulose 5-phosphate 3-epimerase (RPE), EC 5.1.3.1
   D-Ribulose 5-phosphate <-> D-Xylulose 5-phosphate  (cytoplasm)
   Genes: fig|85698.283.peg.5698

7. Glucose 6-phosphate dehydrogenase (G6PDH2r), EC 1.1.1.363, 1.1.1.49
   NADP+ + D-Glucose 6-phosphate <-> H+ + 6-phospho-D-glucono-1,5-lactone + NADPH  (cytoplasm)
   Genes: fig|85698.283.peg.1482

8. 6-phosphogluconolactonase (PGL), EC 3.1.1.31
   H2O + 6-phospho-D-glucono-1,5-lactone -> H+ + 6-Phospho-D-gluconate  (cytoplasm)
   Genes: fig|85698.283.peg.4115

9. 6-phosphogluconate dehydratase (EDD), EC 4.2.1.12
   6-Phospho-D-gluconate -> H2O + 2-Dehydro-3-deoxy-D-gluconate 6-phosphate  (cytoplasm)
   Genes: fig|85698.283.peg.5257

10. 2-dehydro-3-deoxy-phosphogluconate aldolase (EDA), EC 4.1.2.14, 4.1.2.55
   2-Dehydro-3-deoxy-D-gluconate 6-phosphate -> Glyceraldehyde 3-phosphate + Pyruvate  (cytoplasm)
   Genes: fig|85698.283.peg.5080

11. Phosphogluconate dehydrogenase (GND), EC 1.1.1.44, 1.1.1.351
   6-Phospho-D-gluconate + NADP+ -> D-Ribulose 5-phosphate + NADPH + CO2  (cytoplasm)

Genes: fig|85698.283.peg.5080, fig|85698.283.peg.5698, fig|85698.283.peg.1394, fig|85698.283.peg.1267, fig|85698.283.peg.3750, fig|85698.283.peg.5257, fig|85698.283.peg.1317, fig|85698.283.peg.3749, fig|85698.283.peg.4179, fig|85698.283.peg.1482, fig|85698.283.peg.4115